Achromobacter xylosoxidans GCA_033096405.1 (cristalzucsd/Achromobacter_xylosoxidans): Anaplerotic Reactions
Organism: Achromobacter xylosoxidans
8 reactions and 12 genes.
The model file names no subsystems; reactions are grouped by the subsystem or pathway that their identifiers have in BiGG, VMH, KEGG or MetaCyc, so a group may be only a fragment of its pathway.

- Inorganic triphosphate + H2O => H+ + Phosphate + Diphosphate in the cytoplasm. Inorganic triphosphatase (EC 3.6.1.25), encoded by G_BEG75486__46__1 or G_BEG73398__46__1.
- Diphosphate + H2O => H+ + 2 Phosphate in the cytoplasm. Inorganic diphosphatase (EC 3.6.1.1), encoded by G_BEG78959__46__1.
- Isocitrate => Glyoxylate + Succinate in the cytoplasm. Isocitrate lyase (EC 4.1.3.1), encoded by G_BEG75333__46__1.
- Acetyl-CoA + Glyoxylate + H2O => H+ + L-Malate + Coenzyme A in the cytoplasm. Malate synthase (EC 2.3.3.9), encoded by G_BEG76797__46__1.
- Nicotinamide adenine dinucleotide + L-Malate => Pyruvate + Nicotinamide adenine dinucleotide - reduced + CO2 in the cytoplasm. Malic enzyme (NAD) (EC 1.1.1.38, 1.1.1.39), encoded by G_BEG78731__46__1 or G_BEG73682__46__1.
- L-Malate + Nicotinamide adenine dinucleotide phosphate => Nicotinamide adenine dinucleotide phosphate - reduced + Pyruvate + CO2 in the cytoplasm. Malic enzyme (NADP) (EC 1.1.1.40), encoded by G_BEG78741__46__1 or G_BEG75630__46__1 or G_BEG75778__46__1.
- ATP + Oxaloacetate => Phosphoenolpyruvate + ADP + CO2 in the cytoplasm. Phosphoenolpyruvate carboxykinase (EC 4.1.1.49), encoded by G_BEG72967__46__1.
- Phosphoenolpyruvate + H2O + CO2 => H+ + Phosphate + Oxaloacetate in the cytoplasm. Phosphoenolpyruvate carboxylase (EC 4.1.1.31), encoded by G_BEG76334__46__1.

Genes: G_BEG72967__46__1, G_BEG78731__46__1, G_BEG73682__46__1, G_BEG76334__46__1, G_BEG76797__46__1, G_BEG78741__46__1, G_BEG75630__46__1, G_BEG75778__46__1, G_BEG75486__46__1, G_BEG73398__46__1, G_BEG78959__46__1, G_BEG75333__46__1